638_or_mb1_mdr_rdr_dp_mb2_lib_bz_fix (emmaatlls/git_repository_emma): Carbohydrates and related molecules
Organism: an organism or community that the file does not name
5 reactions and 5 genes.
The model file names no subsystems; reactions are grouped by the subsystem or pathway that their identifiers have in BiGG, VMH, KEGG or MetaCyc, so a group may be only a fragment of its pathway.

1. Beta glucosidase  cellobiose, EC 3.2.1.21, 3.2.1.74
   Cellobiose + H2O -> 2 D-Glucose  (extracellular space)
   Genes: PIEJJB_00955 or PIEJJB_03529

2. Beta glucosidase  methyl alpha D glucoside, EC 3.2.1.21
   H2O + Alpha Methyl D glucoside -> D-Glucose + Methanol  (extracellular space)
   Genes: PIEJJB_03529

3. Beta glucosidase, EC 3.2.1.21
   H2O + Beta Methylglucoside -> D-Glucose + Methanol  (extracellular space)
   Genes: PIEJJB_03529

4. FORAMD, EC 3.5.1.49
   Formamide + H2O -> Formate + Ammonium  (cytosol)
   Genes: PIEJJB_03268 or PIEJJB_03269

5. Alpha N arabinofuranosidase
   Alpha L Arabinan + 3 H2O -> 3 L-Arabinose  (extracellular space)
   Genes: PIEJJB_02909